# Chlorocyclohexane and chlorobenzene degradation - Chitinophaga sp. XS-30
KEGG pathway chit00361
Organism: Chitinophaga sp. XS-30 (Prokaryotes > Bacteria > Bacteroidota > Chitinophaga)
Genes are placed on KEGG's reference pathway by orthology. The organism may not use every step.
Class: Metabolism > Xenobiotics biodegradation and metabolism

## Reactions
  2,5-Dichloro-carboxymethylenebut-2-en-4-olide => 2,5-Dichloro-4-oxohex-2-enedioate. 2,5-Dichloro-carboxymethylenebut-2-en-4-olide + H2O <=> 2,5-Dichloro-4-oxohex-2-enedioate (R06835, EC 3.1.1.45). Catalysed by carboxymethylenebutenolidase: FW415_00025.
  Chloroacetic acid => Glycolate. Chloroacetic acid + H2O <=> Glycolate + Hydrochloric acid (R05287, EC 3.8.1.2). Catalysed by 2-haloacid dehalogenase: FW415_11975.
  cis-2-Chloro-4-carboxymethylenebut-2-en-1,4-olide => 2-Chloromaleylacetate. cis-2-Chloro-4-carboxymethylenebut-2-en-1,4-olide + H2O <=> 2-Chloromaleylacetate (R05511, EC 3.1.1.45). Catalysed by carboxymethylenebutenolidase: FW415_00025.
  trans-4-Carboxymethylenebut-2-en-4-olide => 2-Maleylacetate. trans-4-Carboxymethylenebut-2-en-4-olide + H2O <=> 2-Maleylacetate (R06838, EC 3.1.1.45). Catalysed by carboxymethylenebutenolidase: FW415_00025.
  cis-4-Carboxymethylenebut-2-en-4-olide => 2-Maleylacetate. cis-4-Carboxymethylenebut-2-en-4-olide + H2O <=> 2-Maleylacetate (R03893, EC 3.1.1.45). Catalysed by carboxymethylenebutenolidase: FW415_00025.
  Protoanemonin => cis-Acetylacrylate. Protoanemonin + H2O <=> cis-Acetylacrylate (R05510, EC 3.1.1.45). Catalysed by carboxymethylenebutenolidase: FW415_00025.
  4-Chlorocatechol => 5-Chloro-2-hydroxymuconic semialdehyde. 4-Chlorocatechol + Oxygen <=> 5-Chloro-2-hydroxymuconic semialdehyde (R05406, EC 1.13.11.2). Catalysed by catechol 2,3-dioxygenase: FW415_03545.
  2,3,5-Trichlorodienelactone => 2,3,5-Trichloromaleylacetate. 2,3,5-Trichlorodienelactone + H2O <=> 2,3,5-Trichloromaleylacetate (R09136, EC 3.1.1.45). Catalysed by carboxymethylenebutenolidase: FW415_00025.

## Compounds on the reference map, across all species
CO2; Succinate; Catechol; Phenol; Glycolate; Hydroquinone; 2-Hydroxymuconate semialdehyde; Benzene; 4-Chlorophenol; 2-Maleylacetate; 4-Chlorocatechol; Pentachlorophenol; 2,4-Dichlorophenol; Benzene-1,2,4-triol; 3,5-Dichlorocatechol; Tetrachlorohydroquinone; 2-Chloro-cis,cis-muconate; 3-Chloro-cis,cis-muconate; 2,4-Dichlorophenoxyacetate; 2,4-Dichloro-cis,cis-muconate; cis-1,2-Dihydrobenzene-1,2-diol; cis-4-Carboxymethylenebut-2-en-4-olide; 2-Chloro-2,5-dihydro-5-oxofuran-2-acetate; cis-2-Chloro-4-carboxymethylenebut-2-en-1,4-olide; trans-2-Chloro-4-carboxymethylenebut-2-en-1,4-olide; 3-Chlorocatechol; 6-Chlorobenzene-1,2,4-triol; 2-Chloromaleylacetate; 1,2,4-Trichlorobenzene; gamma-Pentachlorocyclohexene; 1,3,4,6-Tetrachloro-1,4-cyclohexadiene; 2,4,5-Trichloro-2,5-cyclohexadiene-1-ol; 2,5-Dichloro-2,5-cyclohexadiene-1,4-diol; 2,5-Dichlorohydroquinone; Chlorohydroquinone; 2,5-Dichlorophenol; cis,cis-4-Hydroxymuconic semialdehyde; Chloroacetic acid; beta-1,2,3,4,5,6-Hexachlorocyclohexane; delta-3,4,5,6-Tetrachlorocyclohexene; Chlorobenzene; Lindane; 4-Chlorophenoxyacetate; 5-Chloro-2-hydroxymuconic semialdehyde; Protoanemonin; cis-Acetylacrylate; 1,4-Dichlorobenzene; 3,6-Dichloro-cis-1,2-dihydroxycyclohexa-3,5-diene; 3,6-Dichlorocatechol; 2,5-Dichloro-cis,cis-muconate; 2,6-Dichlorophenol; 2,6-Dichlorohydroquinone; 2,4,6-Trichlorophenol; 2,3,6-Trichlorohydroquinone; 2,4,5-Trichlorophenoxyacetic acid; 2,4,5-Trichlorophenol; 5-Chloro-1,2,4-trihydroxybenzene; 2-Hydroxy-1,4-benzoquinone; 5,6-Dichloro-1,3-cyclohexadiene; 3,4,6-Trichlorocatechol; 3,4,6-Trichloro-cis-1,2-dihydroxycyclohexa-3,5-diene; 2,3,5-Trichloro-cis,cis-muconate; 2,5-Dichloro-carboxymethylenebut-2-en-4-olide; 2,5-Dichloro-4-oxohex-2-enedioate; 2-Chloro-3-oxoadipate; 3-Chloro-cis-1,2-dihydroxycyclohexa-3,5-diene; trans-4-Carboxymethylenebut-2-en-4-olide; 2,4-Dichloroaniline; 4-Chloroaniline; beta-2,3,4,5,6-Pentachlorocyclohexanol; beta-2,3,5,6-Tetrachloro-1,4-cyclohexanediol; 3-Chloro-2-hydroxymuconic semialdehyde; 1,2,3,4-Tetrachlorobenzene; cis-Chlorobenzene dihydrodiol; Tetrachlorocatechol; Tetrachloro-cis,cis-muconate; 2,3,5-Trichlorodienelactone; 2,3,5-Trichloromaleylacetate; 2,4-Dichloro-3-oxoadipate; Chloranil; 2,6-Dichloro-p-benzoquinone; 2,5-Dichloro-p-benzoquinone; 5-Chloro-2-hydroxy-p-benzoquinone

## Related pathways
  Citrate cycle (TCA cycle); Benzoate degradation; Glyoxylate and dicarboxylate metabolism
